LIHC (SysBioChalmers/EnzymeConstrained_humanModels): Purine metabolism
Organism: Homo sapiens
94 reactions and 142 genes.

1. HMR_3998, EC 3.6.1.5, 3.6.1.6
   ADP + H2O -> AMP + H+ + Pi  (cytosol)
   Genes: ENTPD2 or ENTPD1 or ENTPD3 or CANT1 or ENTPD5 or ENTPD8 or ENTPD4 or ENTPD6
   Evidence: PMID 11278936

2. HMR_4000, EC 4.6.1.1, 4.6.1.2
   ATP -> cAMP + PPi  (cytosol)
   Genes: (GUCY1B1 and GUCY1A1) or GUCY2C or ADCY2 or GUCY2F or ADCY7 or ADCY4 or GUCY2D or ADCY3 or ADCY10 or GUCY1A2 or ADCY8 or NPR2 or ADCY9 or ADCY1 or NPR1 or ADCY5 or ADCY6
   Evidence: PMID 10966920, 15659711

3. HMR_4014, EC 3.1.4.17
   cAMP + H2O -> AMP + H+  (cytosol)
   Genes: PDE4A or PDE8A or PDE6C or PDE4C or ENSG00000112541 or PDE8B or PDE4D or PDE1A or PDE1B or PDE11A or PDE6A or PDE6B or IL18BP or PDE5A or PDE6H or PDE3B or PDE1C or PDE6D or PDE9A or PDE7B or PDE3A or PDE4B or PDE6G or PDE2A or PDE7A
   Evidence: PMID 10441464, 11368177, 14604994, 17324123, 3007144

4. HMR_4002, EC 2.7.4.3
   2 ADP <-> AMP + ATP  (cytosol)
   Genes: AK2 or AK6 or AK1 or AK7 or AK3 or AK5 or AK9 or AK4 or AK8 or TAF9 or ENSG00000276463 or ENSG00000279247
   Evidence: PMID 16798851, 1969292, 211388, 6182143, 6244157

5. HMR_4004, EC 2.7.4.3
   2 ADP <-> AMP + ATP  (mitochondria)
   Genes: AK2 or AK6 or AK1 or AK7 or AK3 or AK5 or AK9 or AK4 or AK8 or TAF9 or ENSG00000276463 or ENSG00000279247
   Evidence: PMID 16798851, 1969292, 211388, 6182143, 6244157

6. HMR_4010, EC 3.1.3.5
   AMP + H2O -> adenosine + Pi  (cytosol)
   Genes: ACP3 or NT5C2 or NT5C1A or NT5C3A or NT5C or NT5E or NT5C3B or RBAK or NT5C1B or NT5M or NT5C1B-RDH14
   Evidence: PMID 1550832

7. HMR_4012, EC 2.7.1.20, 2.7.1.74
   adenosine + ATP -> ADP + AMP + H+  (cytosol)
   Genes: ADK or DCK
   Evidence: PMID 132087, 3030413, 6315069

8. HMR_4481, EC 3.5.4.4
   adenosine + H2O -> inosine + NH3  (cytosol)
   Genes: ADA2 or ADA
   Evidence: PMID 15016824

9. HMR_4574, EC 2.4.2.1
   inosine + Pi <-> hypoxanthine + ribose-1-phosphate  (cytosol)
   Genes: PNP
   Evidence: PMID 2301, 37803

10. HMR_4418, EC 2.4.2.8
   IMP + PPi <-> hypoxanthine + PRPP  (cytosol)
   Genes: HPRT1
   Evidence: PMID 16861950

11. HMR_4519, EC 1.17.1.4
   H2O + hypoxanthine + NAD+ -> H+ + NADH + xanthine  (cytosol)
   Genes: XDH
   Evidence: PMID 2713424, 8248161

12. HMR_4646, EC 1.17.1.4
   H2O + NAD+ + xanthine -> H+ + NADH + urate  (cytosol)
   Genes: XDH
   Evidence: PMID 11246119, 12632927

13. HMR_6602, EC 1.11.1.7
   H2O2 + urate <-> alloxan + 2 H+ + urea  (cytosol)
   Genes: PRDX6 or EPX or PXDN or PXDNL or LPO
   Evidence: PMID 10600166

14. HMR_4649, EC 1.17.3.2
   H2O + O2 + xanthine -> H2O2 + urate  (cytosol)
   Genes: XDH
   Evidence: PMID 16087479, 1643670, 16756494, 18600557, 8343533

15. HMR_4663, EC 2.4.2.1
   Pi + xanthosine <-> ribose-1-phosphate + xanthine  (cytosol)
   Genes: PNP
   Evidence: PMID 2301, 37803

16. HMR_4651, EC 2.4.2.15, 2.4.2.1
   guanosine + Pi <-> guanine + ribose-1-phosphate  (cytosol)
   Genes: PNP
   Evidence: PMID 2301, 37803

17. HMR_4452, EC 2.4.2.8
   GMP + PPi <-> guanine + PRPP  (cytosol)
   Genes: HPRT1
   Evidence: PMID 15178494, 17081813, 7402756

18. HMR_4518, EC 3.5.4.3
   guanine + H2O -> NH3 + xanthine  (cytosol)
   Genes: GDA
   Evidence: PMID 10348987, 14342518, 16742482, 4821397, 4822729, 950009

19. HMR_4664, EC 2.4.2.22
   PRPP + xanthine -> PPi + xanthosine-5-phosphate  (cytosol)
   Genes: HPRT1

20. HMR_4046, EC 6.3.5.2
   ATP + glutamine + H2O + xanthosine-5-phosphate -> AMP + glutamate + GMP + 2 H+ + PPi  (cytosol)
   Genes: GMPS
   Evidence: PMID 3436958, 6260205, 8089153

21. HMR_4020, EC 2.7.4.8
   ADP + GDP <-> ATP + GMP  (cytosol)
   Genes: GUK1
   Evidence: PMID 8663313

22. HMR_4419, EC 1.7.1.7
   GMP + H+ + NADPH -> IMP + NADP+ + NH3  (cytosol)
   Genes: GMPR2 or GMPR or ENSG00000284752
   Evidence: PMID 12009299, 12669231

23. HMR_4038, EC 3.5.4.10
   FAICAR <-> H2O + IMP  (cytosol)
   Genes: ATIC
   Evidence: PMID 8567683, 9332377

24. HMR_4040, EC 1.1.1.205
   H2O + IMP + NAD+ -> H+ + NADH + xanthosine-5-phosphate  (cytosol)
   Genes: IMPDH1 or IMPDH2
   Evidence: PMID 4371273

25. HMR_4453, EC 6.3.4.1
   ATP + NH3 + xanthosine-5-phosphate -> AMP + GMP + H+ + PPi  (cytosol)
   Genes: GMPS
   Evidence: PMID 6260205, 6698284, 7559506, 7706277, 8089153

26. HMR_4449, EC 3.1.3.5
   GMP + H2O -> guanosine + Pi  (cytosol)
   Genes: ACP3 or NT5C2 or NT5C1A or NT5C3A or NT5C or NT5E or NT5C3B or RBAK or NT5C1B or NT5M or NT5C1B-RDH14
   Evidence: PMID 10899995

27. HMR_4705, EC 3.1.3.5
   H2O + xanthosine-5-phosphate -> Pi + xanthosine  (cytosol)
   Genes: ACP3 or NT5C2 or NT5C1A or NT5C3A or NT5C or NT5E or NT5C3B or RBAK or NT5C1B or NT5M or NT5C1B-RDH14
   Evidence: PMID 11690631, 17405878, 6284244, 7999131

28. HMR_4042, EC 6.3.4.4
   aspartate + GTP + IMP -> adenylosuccinate + GDP + 2 H+ + Pi  (cytosol)
   Genes: ADSS2 or ADSS1
   Evidence: PMID 1592113

29. HMR_4412, EC 4.3.2.2
   AMP + fumarate <-> adenylosuccinate  (cytosol)
   Genes: TNRC6B or ADSL
   Evidence: PMID 1872474

30. HMR_4417, EC 3.1.3.5
   H2O + IMP -> inosine + Pi  (cytosol)
   Genes: ACP3 or NT5C2 or NT5C1A or NT5C3A or NT5C or NT5E or NT5C3B or RBAK or NT5C1B or NT5M or NT5C1B-RDH14
   Evidence: PMID 11690631, 7999131

31. HMR_4603, EC 2.4.2.1, 2.4.2.4
   2-deoxy-D-ribose-1-phosphate + guanine <-> deoxyguanosine + Pi  (cytosol)
   Genes: TYMP or PNP
   Evidence: PMID 2301, 37803

32. HMR_4600, EC 2.7.1.113
   ATP + deoxyguanosine -> ADP + dGMP + H+  (cytosol)
   Genes: DGUOK
   Evidence: PMID 15748706

33. HMR_4602, EC 3.1.3.5
   dGMP + H2O -> deoxyguanosine + Pi  (cytosol)
   Genes: ACP3 or NT5C2 or NT5C1A or NT5C3A or NT5C or NT5E or NT5C3B or RBAK or NT5C1B or NT5M or NT5C1B-RDH14
   Evidence: PMID 11690631, 17405878, 6284244, 7999131

34. HMR_5353, EC 2.7.4.8
   ADP + dGDP <-> ATP + dGMP  (cytosol)
   Genes: GUK1
   Evidence: PMID 164875, 211390, 3024975, 4307347, 5552394

35. HMR_4085, EC 2.4.2.7
   AMP + PPi <-> adenine + PRPP  (cytosol)
   Genes: APRT
   Evidence: PMID 6778226, 692402

36. HMR_4695, EC 2.4.2.1, 2.4.2.4
   2-deoxy-D-ribose-1-phosphate + adenine <-> deoxyadenosine + Pi  (cytosol)
   Genes: TYMP or PNP
   Evidence: PMID 2301, 37803

37. HMR_4694, EC 3.5.4.4
   deoxyadenosine + H2O -> deoxyinosine + NH3  (cytosol)
   Genes: ADA2 or ADA
   Evidence: PMID 12381379, 4625871, 9388

38. HMR_4709, EC 2.4.2.1, 2.4.2.4
   2-deoxy-D-ribose-1-phosphate + hypoxanthine <-> deoxyinosine + Pi  (cytosol)
   Genes: TYMP or PNP
   Evidence: PMID 2301, 37803

39. HMR_4406, EC 2.4.2.14
   glutamine + H2O + PRPP -> 5-phosphoribosylamine + glutamate + PPi  (cytosol)
   Genes: PPAT
   Evidence: PMID 447621, 8380692

40. HMR_4799, EC 6.3.4.13
   5-phosphoribosylamine + ATP + glycine -> ADP + GAR + H+ + Pi  (cytosol)
   Genes: GART or ENSG00000262473
   Evidence: PMID 8299947

41. HMR_4520, EC 1.17.3.2
   H2O + hypoxanthine + O2 -> H2O2 + xanthine  (cytosol)
   Genes: XDH
   Evidence: PMID 11993848, 1643670, 3010873, 8343533

42. HMR_4081, EC 3.1.3.5
   AMP + H2O -> adenosine + Pi  (extracellular)
   Genes: ACP3 or NT5C2 or NT5C1A or NT5C3A or NT5C or NT5E or NT5C3B or RBAK or NT5C1B or NT5M or NT5C1B-RDH14
   Evidence: PMID 1550832

43. HMR_4482, EC 3.5.4.4
   adenosine + H2O -> inosine + NH3  (extracellular)
   Genes: ADA2 or ADA
   Evidence: PMID 15016824

44. HMR_4082, EC 3.1.3.5
   AMP + H2O -> adenosine + Pi  (mitochondria)
   Genes: ACP3 or NT5C2 or NT5C1A or NT5C3A or NT5C or NT5E or NT5C3B or RBAK or NT5C1B or NT5M or NT5C1B-RDH14
   Evidence: PMID 1550832

45. HMR_4022, EC 4.6.1.1, 4.6.1.2
   GTP -> cGMP + PPi  (cytosol)
   Genes: (GUCY1B1 and GUCY1A1) or GUCY2C or ADCY2 or GUCY2F or ADCY7 or ADCY4 or GUCY2D or ADCY3 or ADCY10 or GUCY1A2 or ADCY8 or NPR2 or ADCY9 or ADCY1 or NPR1 or ADCY5 or ADCY6
   Evidence: PMID 11952099

46. HMR_4048, EC 3.1.4.17, 3.1.4.35
   cGMP + H2O -> GMP + H+  (cytosol)
   Genes: PDE4A or PDE8A or PDE6C or PDE4C or ENSG00000112541 or PDE8B or PDE4D or PDE1A or PDE1B or PDE11A or PDE6A or PDE6B or IL18BP or PDE5A or PDE6H or PDE3B or PDE1C or PDE6D or PDE9A or PDE7B or PDE3A or PDE4B or PDE6G or PDE2A or PDE7A
   Evidence: PMID 14604994

47. HMR_4080, EC 3.5.4.17, 3.5.4.6
   AMP + H2O -> IMP + NH3  (cytosol)
   Genes: AMPD2 or AMPD1 or AMPD3
   Evidence: PMID 12482028, 7034783

48. HMR_4086, EC 2.4.2.7
   AMP + PPi <-> adenine + PRPP  (extracellular)
   Genes: APRT
   Evidence: PMID 6778226, 692402

49. HMR_4134, EC 3.6.1.5, 3.6.1.6, 3.6.1.42
   GDP + H2O -> GMP + H+ + Pi  (extracellular)
   Genes: ENTPD2 or ENTPD1 or ENTPD3 or CANT1 or ENTPD5 or ENTPD8 or ENTPD4 or ENTPD6
   Evidence: PMID 8529670

50. HMR_4450, EC 3.1.3.5
   GMP + H2O -> guanosine + Pi  (extracellular)
   Genes: ACP3 or NT5C2 or NT5C1A or NT5C3A or NT5C or NT5E or NT5C3B or RBAK or NT5C1B or NT5M or NT5C1B-RDH14
   Evidence: PMID 10899995

51. HMR_4135, EC 2.7.4.8
   ADP + GDP <-> ATP + GMP  (mitochondria)
   Genes: GUK1
   Evidence: PMID 8663313

52. HMR_4451, EC 2.7.1.73
   ADP + GMP + H+ -> ATP + guanosine  (mitochondria)

53. HMR_4168, EC 3.6.1.19, 3.6.1.8
   GTP + H2O -> GMP + H+ + PPi  (cytosol)
   Genes: ITPA
   Evidence: PMID 11278832, 4310599

54. HMR_4171, EC 2.7.1.40
   GDP + H+ + PEP -> GTP + pyruvate  (cytosol)
   Genes: PKM or PKLR or ENSG00000262785
   Evidence: PMID 1009117, 7154942

55. HMR_4290, EC 3.6.1.5
   H2O + ITP -> H+ + IDP + Pi  (extracellular)
   Genes: ENTPD1 or ENTPD3 or ENTPD8
   Evidence: PMID 15652174, 16752921, 17095758

56. HMR_4486, EC 2.7.1.1
   glucose + ITP -> glucose-6-phosphate + H+ + IDP  (cytosol)
   Genes: HKDC1 or HK1 or HK2 or HK3
   Evidence: PMID 16906315, 7061426, 7150652, 8717435

57. HMR_4291, EC 2.7.4.6
   ADP + ITP <-> ATP + IDP  (cytosol)
   Genes: NME1-NME2 or NME3 or NME4 or NME5 or NME7 or NME6 or NME1 or NME2
   Evidence: PMID 11768308

58. HMR_4488, EC 2.7.1.1
   fructose + ITP -> fructose-6-phosphate + H+ + IDP  (cytosol)
   Genes: HKDC1 or HK1 or HK2 or HK3
   Evidence: PMID 16906315, 7061426, 7150652, 8717435

59. HMR_4492, EC 2.7.1.1
   ITP + mannose -> H+ + IDP + mannose-6-phosphate  (cytosol)
   Genes: HKDC1 or HK1 or HK2 or HK3
   Evidence: PMID 16906315, 7061426, 7150652, 8717435

60. HMR_4495, EC 2.7.1.1
   glucosamine + ITP -> glucosamine-6-phosphate + H+ + IDP  (cytosol)
   Genes: HKDC1 or HK1 or HK2 or HK3
   Evidence: PMID 16906315, 7061426, 7150652, 8717435

61. HMR_4611, EC 1.17.4.1
   ATP + thioredoxin -> dATP + H2O + oxidized thioredoxin  (cytosol)
   Genes: RRM2B or TXN or RRM1 or RRM2
   Evidence: PMID 6121703, 8074691

62. HMR_4487, EC 2.7.1.1
   dATP + glucose -> dADP + glucose-6-phosphate + H+  (cytosol)
   Genes: HKDC1 or HK1 or HK2 or HK3
   Evidence: PMID 16906315, 7061426, 7150652, 8717435

63. HMR_4421, EC 2.7.1.40
   dADP + H+ + PEP -> dATP + pyruvate  (cytosol)
   Genes: PKM or PKLR or ENSG00000262785
   Evidence: PMID 1009117, 7154942

64. HMR_4489, EC 2.7.1.1
   dATP + fructose -> dADP + fructose-6-phosphate + H+  (cytosol)
   Genes: HKDC1 or HK1 or HK2 or HK3
   Evidence: PMID 16906315, 7061426, 7150652, 8717435

65. HMR_4480, EC 2.7.4.11, 2.7.4.3
   ADP + dADP <-> ATP + dAMP  (cytosol)
   Genes: AK2 or ACADVL or AK6 or ACOX3 or AK1 or ACADM or AK7 or AK3 or ACAD8 or AK5 or AK9 or AK4 or AK8 or ACAD9
   Evidence: PMID 11768308

66. HMR_4632, EC 3.1.3.5
   dAMP + H2O -> deoxyadenosine + Pi  (cytosol)
   Genes: ACP3 or NT5C2 or NT5C1A or NT5C3A or NT5C or NT5E or NT5C3B or RBAK or NT5C1B or NT5M or NT5C1B-RDH14
   Evidence: PMID 11690631, 17405878, 6284244, 7999131

67. HMR_4044, EC 2.7.4.6
   ADP + dATP <-> ATP + dADP  (cytosol)
   Genes: NME1-NME2 or NME3 or NME4 or NME5 or NME7 or NME6 or NME1 or NME2
   Evidence: PMID 11768308

68. HMR_4493, EC 2.7.1.1
   dATP + mannose -> dADP + H+ + mannose-6-phosphate  (cytosol)
   Genes: HKDC1 or HK1 or HK2 or HK3
   Evidence: PMID 16906315, 7061426, 7150652, 8717435

69. HMR_4496, EC 2.7.1.1
   dATP + glucosamine -> dADP + glucosamine-6-phosphate + H+  (cytosol)
   Genes: HKDC1 or HK1 or HK2 or HK3
   Evidence: PMID 16906315, 7061426, 7150652, 8717435

70. HMR_4612, EC 1.17.4.1
   ADP + thioredoxin -> dADP + H2O + oxidized thioredoxin  (cytosol)
   Genes: RRM2B or TXN or RRM1 or RRM2
   Evidence: PMID 6121703, 8074691

71. HMR_4614, EC 1.17.4.1
   GTP + thioredoxin -> dGTP + H2O + oxidized thioredoxin  (cytosol)
   Genes: RRM2B or TXN or RRM1 or RRM2
   Evidence: PMID 6121703, 8074691

72. HMR_4570, EC 2.7.4.6
   ADP + dGTP <-> ATP + dGDP  (cytosol)
   Genes: NME1-NME2 or NME3 or NME4 or NME5 or NME7 or NME6 or NME1 or NME2
   Evidence: PMID 11768308, 2546816, 2832402

73. HMR_4573, EC 2.7.1.40
   dGDP + H+ + PEP -> dGTP + pyruvate  (cytosol)
   Genes: PKM or PKLR or ENSG00000262785
   Evidence: PMID 1009117, 7154942

74. HMR_4615, EC 1.17.4.1
   GDP + thioredoxin -> dGDP + H2O + oxidized thioredoxin  (cytosol)
   Genes: RRM2B or TXN or RRM1 or RRM2
   Evidence: PMID 6121703, 8074691

75. HMR_4617, EC 1.17.4.1
   CTP + thioredoxin -> dCTP + H2O + oxidized thioredoxin  (cytosol)
   Genes: RRM2B or TXN or RRM1 or RRM2
   Evidence: PMID 6121703, 8074691

76. HMR_4618, EC 1.17.4.1
   thioredoxin + UTP -> dUTP + H2O + oxidized thioredoxin  (cytosol)
   Genes: RRM2B or TXN or RRM1 or RRM2
   Evidence: PMID 6121703, 8074691

77. HMR_4619, EC 1.17.4.1
   CDP + thioredoxin -> dCDP + H2O + oxidized thioredoxin  (cytosol)
   Genes: RRM2B or TXN or RRM1 or RRM2
   Evidence: PMID 6121703, 8074691

78. HMR_4621, EC 1.17.4.1
   thioredoxin + UDP -> dUDP + H2O + oxidized thioredoxin  (cytosol)
   Genes: RRM2B or TXN or RRM1 or RRM2
   Evidence: PMID 6121703, 8074691

79. HMR_4804, EC 4.1.1.21
   5-phosphoribosyl-4-carboxy-5-aminoimidazole + H+ <-> AIR + CO2  (cytosol)
   Genes: PAICS
   Evidence: PMID 4772278

80. HMR_4808, EC 6.3.5.3
   ATP + glutamine + H2O + N-formyl-GAR -> 5-phosphoribosylformylglycinamidine + ADP + glutamate + H+ + Pi  (cytosol)
   Genes: PFAS
   Evidence: PMID 6722784

81. HMR_4802, EC 6.3.3.1
   5-phosphoribosylformylglycinamidine + ATP -> ADP + AIR + 2 H+ + Pi  (cytosol)
   Genes: GART or ENSG00000262473
   Evidence: PMID 4084560

82. HMR_4810, EC 6.3.2.6
   5-phosphoribosyl-4-carboxy-5-aminoimidazole + aspartate + ATP -> ADP + H+ + Pi + SAICAR  (cytosol)
   Genes: PAICS
   Evidence: PMID 17224163

83. HMR_4812, EC 4.3.2.2
   AICAR + fumarate <-> SAICAR  (cytosol)
   Genes: TNRC6B or ADSL
   Evidence: PMID 1872474

84. HMR_4814, EC 2.1.2.3
   10-formyl-THF + AICAR <-> FAICAR + THF  (cytosol)
   Genes: ATIC
   Evidence: PMID 11381136

85. HMR_5301, EC 2.7.1.48
   GTP + uridine -> GDP + H+ + UMP  (cytosol)
   Genes: UCK1 or UCK2 or UCKL1

86. HMR_6603, EC 1.11.1.7
   H2O2 + urate <-> alloxan + 2 H+ + urea  (extracellular)
   Genes: PRDX6 or EPX or PXDN or PXDNL or LPO
   Evidence: PMID 10600166

87. HMR_7144, EC 3.6.1.13, 3.6.1.53
   ADP-ribose + H2O -> AMP + 2 H+ + ribose-5-phosphate  (cytosol)
   Genes: TRPM2 or NUDT5 or ADPRM or NUDT9

88. HMR_8755, EC 1.17.3.2
   H2O + hypoxanthine + O2 -> H2O2 + xanthine  (peroxisome)
   Genes: XDH

89. HMR_4648, EC 1.17.1.4
   H2O + NAD+ + xanthine -> H+ + NADH + urate  (peroxisome)
   Genes: XDH
   Evidence: PMID 11246119, 12632927

90. HMR_4650, EC 1.17.3.2
   H2O + O2 + xanthine -> H2O2 + urate  (peroxisome)
   Genes: XDH
   Evidence: PMID 16087479, 1643670, 16756494, 18600557, 8343533

91. HMR_4016, EC 2.7.4.6
   ADP + GTP <-> ATP + GDP  (cytosol)
   Genes: NME1-NME2 or NME3 or NME4 or NME5 or NME7 or NME6 or NME1 or NME2
   Evidence: PMID 11768308

92. HMR_4018, EC 2.7.4.6
   ADP + GTP <-> ATP + GDP  (mitochondria)
   Genes: NME1-NME2 or NME3 or NME4 or NME5 or NME7 or NME6 or NME1 or NME2
   Evidence: PMID 11768308

93. HMR_4420, EC 2.7.4.6
   ADP + dATP -> ATP + dADP  (mitochondria)
   Genes: NME1-NME2 or NME3 or NME4 or NME5 or NME7 or NME6 or NME1 or NME2
   Evidence: PMID 11768308

94. HMR_4572, EC 2.7.4.6
   ADP + dGTP -> ATP + dGDP  (mitochondria)
   Genes: NME1-NME2 or NME3 or NME4 or NME5 or NME7 or NME6 or NME1 or NME2
   Evidence: PMID 11768308, 2546816, 2832402